One subsystem of I48 (AGStecher/OMM12-Resource), a genome-scale metabolic model of Bacteroides caecimuris: 11 reactions and 9 genes.

1. 1-(5-phospho-D-ribosyl)-ATP:diphosphate phospho-alpha-D-ribosyl-transferase, EC 2.4.2.17
   ATP + PRPP -> H+ + PPi + Phosphoribosyl-ATP  (cytosol)
   Genes: QQR17977_1

2. Phosphoribosyl-ATP pyrophosphohydrolase, EC 3.6.1.31
   H2O + Phosphoribosyl-ATP -> 2 H+ + PPi + Phosphoribosyl-AMP  (cytosol)
   Genes: QQR17074_1

3. 1-(5-phospho-D-ribosyl)-AMP 1,6-hydrolase, EC 3.5.4.19
   H2O + Phosphoribosyl-AMP <-> phosphoribosylformiminoaicar-phosphate  (cytosol)
   Genes: QQR17074_1

4. N-(5'-Phospho-D-ribosylformimino)-5-amino-1- (5''-phospho-D-ribosyl)-4-imidazolecarboxamide ketol-isomerase, EC 5.3.1.16
   H+ + phosphoribosylformiminoaicar-phosphate <-> phosphoribulosylformimino-AICAR-phosphate  (cytosol)
   Genes: QQR17072_1

5. Imidazole-glycerol-3-phosphate synthase, EC 4.3.2.10
   2 H+ + L-Glutamate + D-erythro-imidazol-glycerol-phosphate + AICAR <-> L-Glutamine + phosphoribulosylformimino-AICAR-phosphate  (cytosol)
   Genes: QQR17071_1 and QQR17073_1

6. L-Histidinol-phosphate phosphohydrolase, EC 3.1.3.15
   H2O + L-histidinol-phosphate -> Phosphate + L-Histidinol  (cytosol)
   Genes: QQR17017_1 or QQR17975_1

7. L-Histidinol:NAD+ oxidoreductase, EC 1.1.1.23
   H2O + 2 NAD + L-Histidinol -> 3 H+ + 2 NADH + L-Histidine  (cytosol)
   Genes: QQR17976_1

8. L-Histidinol:NAD+ oxidoreductase, EC 1.1.1.23
   NAD + L-Histidinol <-> H+ + NADH + L-Histidinal  (cytosol)
   Genes: QQR17976_1

9. L-Histidinal:NAD+ oxidoreductase, EC 1.1.1.23
   H2O + NAD + L-Histidinal -> 2 H+ + NADH + L-Histidine  (cytosol)
   Genes: QQR17976_1

10. 5-Amino-2-oxopentanoate:2-oxoglutarate aminotransferase, EC 2.6.1.9
   2-Oxoglutarate + L-histidinol-phosphate <-> L-Glutamate + imidazole acetol-phosphate  (cytosol)
   Genes: QQR19185_1

11. D-erythro-1-(Imidazol-4-yl)glycerol 3-phosphate hydro-lyase, EC 4.2.1.19
   D-erythro-imidazol-glycerol-phosphate -> H2O + imidazole acetol-phosphate  (cytosol)
   Genes: QQR17975_1

Genes: QQR17977_1, QQR17976_1, QQR17017_1, QQR17975_1, QQR19185_1, QQR17074_1, QQR17071_1, QQR17073_1, QQR17072_1

Subsystem: L-histidine biosynthesis